Pathway: Metabolic pathways - Arthrobacter sp. U41 (part 7 of 8)
KEGG pathway aru01100
Organism: Arthrobacter sp. U41 (Prokaryotes > Bacteria > Actinomycetota > Arthrobacter)
Derived from the reference map by orthology, which does not show that the pathway is active here.

## Further reactions
- UMP <=> Uridine. ITP + Uridine <=> IDP + UMP (R00970). Catalysed by uridine kinase: ASPU41_10290.
- UMP <=> Uridine. dGTP + Uridine <=> dGDP + UMP (R01880). Catalysed by uridine kinase: ASPU41_10290.
- UMP <=> Uridine. dTTP + Uridine <=> dTDP + UMP (R02097). Catalysed by uridine kinase: ASPU41_10290.
- UMP <=> Uridine. dCTP + Uridine <=> dCDP + UMP (R02327). Catalysed by uridine kinase: ASPU41_10290.
- UMP <=> Uridine. dUTP + Uridine <=> dUDP + UMP (R02332). Catalysed by uridine kinase: ASPU41_10290.
- Thiamin diphosphate <=> Thiamin monophosphate. Thiamin diphosphate + H2O <=> Thiamin monophosphate + Orthophosphate (R00615, EC 3.6.1.-). Catalysed by ribosome biogenesis GTPase / thiamine phosphate phosphatase: ASPU41_19240.
- Thiamin diphosphate <=> Thiamin triphosphate. Thiamin diphosphate + ADP <=> Thiamin triphosphate + AMP (R11319, EC 2.7.4.3). Catalysed by adenylate kinase: ASPU41_00760.
- Inositol 1-phosphate <=> myo-Inositol. Inositol 1-phosphate + H2O <=> myo-Inositol + Orthophosphate (R01185, EC 3.1.3.25). Catalysed by myo-inositol-1(or 4)-monophosphatase: ASPU41_09570, ASPU41_11780.
- myo-Inositol <=> 2,4,6/3,5-Pentahydroxycyclohexanone. myo-Inositol + NAD+ <=> 2,4,6/3,5-Pentahydroxycyclohexanone + NADH + H+ (R01183, EC 1.1.1.18). Catalysed by myo-inositol 2-dehydrogenase / D-chiro-inositol 1-dehydrogenase: ASPU41_09655, ASPU41_09695, ASPU41_09705.
- 2,4,6/3,5-Pentahydroxycyclohexanone <=> 3D-3,5/4-Trihydroxycyclohexane-1,2-dione. 2,4,6/3,5-Pentahydroxycyclohexanone <=> 3D-3,5/4-Trihydroxycyclohexane-1,2-dione + H2O (R02782, EC 4.2.1.44). Catalysed by inosose dehydratase: ASPU41_09650.
- 3D-3,5/4-Trihydroxycyclohexane-1,2-dione <=> 5-Deoxy-D-glucuronate. 3D-3,5/4-Trihydroxycyclohexane-1,2-dione + H2O <=> 5-Deoxy-D-glucuronate (R08603, EC 3.7.1.22). Catalysed by 3D-(3,5/4)-trihydroxycyclohexane-1,2-dione acylhydrolase (decyclizing): ASPU41_09640.
- 5-Deoxy-D-glucuronate <=> 2-Deoxy-5-keto-D-gluconic acid (R08503, EC 5.3.1.30). Catalysed by 5-deoxy-glucuronate isomerase: ASPU41_09710.
- Menaquinone <=> Menaquinol. Menaquinone + H+ + NADH <=> Menaquinol + NAD+ (R02964, EC 1.6.5.2). Catalysed by NAD(P)H dehydrogenase (quinone): ASPU41_04760.
- 4-Hydroxybenzoate <=> 4-Hydroxybenzaldehyde. 4-Hydroxybenzaldehyde + NAD+ + H2O <=> 4-Hydroxybenzoate + NADH + H+ (R01293, EC 1.2.1.28). Catalysed by benzaldehyde dehydrogenase (NAD): ASPU41_11525.
- 4-Hydroxybenzoate <=> 3,4-Dihydroxybenzoate. 4-Hydroxybenzoate + Oxygen + NADPH + H+ <=> 3,4-Dihydroxybenzoate + NADP+ + H2O (R01298, EC 1.14.13.2). Catalysed by p-hydroxybenzoate 3-monooxygenase: ASPU41_05185.
- 2-Polyprenyl-6-methoxy-1,4-benzoquinone <=> 2-Polyprenyl-3-methyl-6-methoxy-1,4-benzoquinone. 2-Polyprenyl-6-methoxy-1,4-benzoquinone + S-Adenosyl-L-methionine <=> 2-Polyprenyl-3-methyl-6-methoxy-1,4-benzoquinone + S-Adenosyl-L-homocysteine (R08774). Catalysed by demethylmenaquinone methyltransferase / 2-methoxy-6-polyprenyl-1,4-benzoquinol methylase: ASPU41_01650.
- Links Ubiquinol and Ubiquinone. 2 Ubiquinol + Oxygen + 4 H+ <=> 2 Ubiquinone + 2 H2O + 4 H+ (R11325, EC 7.1.1.7). Catalysed by cytochrome bd ubiquinol oxidase subunit I: ASPU41_13405; cytochrome bd ubiquinol oxidase subunit II: ASPU41_13410.
- meso-2,6-Diaminoheptanedioate <=> UDP-N-acetylmuramoyl-L-alanyl-gamma-D-glutamyl-meso-2,6-diaminopimelate. ATP + UDP-N-acetylmuramoyl-L-alanyl-D-glutamate + meso-2,6-Diaminoheptanedioate <=> ADP + Orthophosphate + UDP-N-acetylmuramoyl-L-alanyl-gamma-D-glutamyl-meso-2,6-diaminopimelate (R02788, EC 6.3.2.13). Catalysed by UDP-N-acetylmuramoyl-L-alanyl-D-glutamate--2,6-diaminopimelate ligase: ASPU41_13140.
- UDP-N-acetylmuramoyl-L-alanyl-gamma-D-glutamyl-meso-2,6-diaminopimelate <=> UDP-N-acetylmuramoyl-L-alanyl-D-glutamyl-6-carboxy-L-lysyl-D-alanyl-D-alanine. ATP + UDP-N-acetylmuramoyl-L-alanyl-gamma-D-glutamyl-meso-2,6-diaminopimelate + D-Alanyl-D-alanine <=> ADP + Orthophosphate + UDP-N-acetylmuramoyl-L-alanyl-D-glutamyl-6-carboxy-L-lysyl-D-alanyl-D-alanine (R04617, EC 6.3.2.10). Catalysed by UDP-N-acetylmuramoyl-tripeptide--D-alanyl-D-alanine ligase: ASPU41_13145.
- UDP-N-acetylmuramoyl-L-alanyl-D-glutamyl-6-carboxy-L-lysyl-D-alanyl-D-alanine <=> Undecaprenyl-diphospho-N-acetylmuramoyl-L-alanyl-D-glutamyl-meso-2,6-diaminopimeloyl-D-alanyl-D-alanine. UDP-N-acetylmuramoyl-L-alanyl-D-glutamyl-6-carboxy-L-lysyl-D-alanyl-D-alanine + di-trans,poly-cis-Undecaprenyl phosphate <=> UMP + Undecaprenyl-diphospho-N-acetylmuramoyl-L-alanyl-D-glutamyl-meso-2,6-diaminopimeloyl-D-alanyl-D-alanine (R05630, EC 2.7.8.13). Catalysed by phospho-N-acetylmuramoyl-pentapeptide-transferase: ASPU41_13150.
- Undecaprenyl-diphospho-N-acetylmuramoyl-L-alanyl-D-glutamyl-meso-2,6-diaminopimeloyl-D-alanyl-D-alanine <=> Undecaprenyl-diphospho-N-acetylmuramoyl-(N-acetylglucosamine)-L-alanyl-D-glutamyl-meso-2,6-diaminopimeloyl-D-alanyl-D-alanine. Undecaprenyl-diphospho-N-acetylmuramoyl-L-alanyl-D-glutamyl-meso-2,6-diaminopimeloyl-D-alanyl-D-alanine + UDP-N-acetyl-alpha-D-glucosamine <=> Undecaprenyl-diphospho-N-acetylmuramoyl-(N-acetylglucosamine)-L-alanyl-D-glutamyl-meso-2,6-diaminopimeloyl-D-alanyl-D-alanine + UDP (R05032, EC 2.4.1.227). Catalysed by UDP-N-acetylglucosamine--N-acetylmuramyl-(pentapeptide) pyrophosphoryl-undecaprenol N-acetylglucosamine transferase: ASPU41_13165.
- Sucrose <=> D-Glucose + D-Fructose. Sucrose + H2O <=> D-Fructose + D-Glucose (R00801, EC 3.2.1.10, 3.2.1.20, 3.2.1.26). Catalysed by oligo-1,6-glucosidase: ASPU41_09990; alpha-glucosidase: ASPU41_01155; beta-fructofuranosidase: ASPU41_01730.
- UDP-glucose <=> alpha,alpha'-Trehalose 6-phosphate. UDP-glucose + alpha-D-Glucose 6-phosphate <=> UDP + alpha,alpha'-Trehalose 6-phosphate (R02737, EC 2.4.1.15). Catalysed by trehalose 6-phosphate synthase: ASPU41_09280.
- alpha,alpha'-Trehalose 6-phosphate <=> alpha,alpha-Trehalose. alpha,alpha'-Trehalose 6-phosphate + H2O <=> alpha,alpha-Trehalose + Orthophosphate (R02778, EC 3.1.3.12). Catalysed by trehalose 6-phosphate phosphatase: ASPU41_09275.
- Cellobiose <=> D-Glucose. Cellobiose + H2O <=> 2 D-Glucose (R00306, EC 3.2.1.21). Catalysed by beta-glucosidase: ASPU41_04865; beta-glucosidase: ASPU41_00870.
- Cellodextrin <=> Cellobiose. Cellodextrin + (n-2) H2O <=> (n-2) D-Glucose + Cellobiose (R02887, EC 3.2.1.21). Catalysed by beta-glucosidase: ASPU41_04865; beta-glucosidase: ASPU41_00870.
- beta-D-Glucoside <=> D-Glucose. beta-D-Glucoside + H2O <=> D-Glucose + ROH (R03527, EC 3.2.1.21). Catalysed by beta-glucosidase: ASPU41_04865; beta-glucosidase: ASPU41_00870.
- D-Glucuronolactone <=> D-Glucarate. D-Glucuronolactone + NAD+ + 2 H2O <=> D-Glucarate + NADH + H+ (R02957, EC 1.2.1.3). Catalysed by aldehyde dehydrogenase (NAD+): ASPU41_06410, ASPU41_17545.
- O-Succinyl-L-homoserine <=> 2-Oxobutanoate. O-Succinyl-L-homoserine + H2O <=> 2-Oxobutanoate + Succinate + Ammonia (R00999, EC 2.5.1.48). Catalysed by cystathionine gamma-synthase: ASPU41_01200, ASPU41_09125.
- O-Succinyl-L-homoserine <=> L-Homocysteine. O-Succinyl-L-homoserine + Hydrogen sulfide <=> L-Homocysteine + Succinate (R01288, EC 2.5.1.48, 2.5.1.-). Catalysed by cystathionine gamma-synthase: ASPU41_01200, ASPU41_09125; O-succinylhomoserine sulfhydrylase: ASPU41_04390.
- Toluate <=> cis-1,2-Dihydroxy-4-methylcyclohexa-3,5-diene-1-carboxylate. Toluate + Oxygen + NADPH + H+ <=> cis-1,2-Dihydroxy-4-methylcyclohexa-3,5-diene-1-carboxylate + NADP+ (R05291, EC 1.14.12.-). Catalysed by benzoate/toluate 1,2-dioxygenase subunit alpha: ASPU41_14640; benzoate/toluate 1,2-dioxygenase subunit beta: ASPU41_14635; benzoate/toluate 1,2-dioxygenase reductase component: ASPU41_14630.
- cis-1,2-Dihydroxy-4-methylcyclohexa-3,5-diene-1-carboxylate <=> 4-Methylcatechol. cis-1,2-Dihydroxy-4-methylcyclohexa-3,5-diene-1-carboxylate + NADP+ <=> 4-Methylcatechol + CO2 + NADPH + H+ (R05293, EC 1.3.1.67). Catalysed by dihydroxycyclohexadiene carboxylate dehydrogenase: benD.
- Indole-3-acetaldehyde <=> Indole-3-acetate. Indole-3-acetaldehyde + NAD+ + H2O <=> Indole-3-acetate + NADH + H+ (R02678, EC 1.2.1.3). Catalysed by aldehyde dehydrogenase (NAD+): ASPU41_06410, ASPU41_17545.
- (Indol-3-yl)acetamide <=> Indole-3-acetate. (Indol-3-yl)acetamide + H2O <=> Indole-3-acetate + Ammonia (R03096, EC 3.5.1.4). Catalysed by amidase: ASPU41_06770, amiE.
- Phenylacetyl-CoA <=> Phenylacetic acid. Phenylacetyl-CoA + H2O <=> Phenylacetic acid + CoA (R09840, EC 3.1.2.-). Catalysed by acyl-CoA thioesterase: ASPU41_02265.
- 3-Oxoadipyl-CoA <=> 3-Oxoadipate. Succinyl-CoA + 3-Oxoadipate <=> Succinate + 3-Oxoadipyl-CoA (R02990, EC 2.8.3.6). Catalysed by 3-oxoadipate CoA-transferase, alpha subunit: ASPU41_05285; 3-oxoadipate CoA-transferase, beta subunit: ASPU41_05280.
- L-Formylkynurenine <=> Formylanthranilate. L-Formylkynurenine + H2O <=> Formylanthranilate + L-Alanine (R03936, EC 3.7.1.3). Catalysed by kynureninase: ASPU41_12365.
- Anthranilate <=> L-Kynurenine. L-Kynurenine + H2O <=> Anthranilate + L-Alanine (R00987, EC 3.7.1.3). Catalysed by kynureninase: ASPU41_12365.
- 3-Hydroxyanthranilate <=> Cinnavalininate. 2 3-Hydroxyanthranilate + 4 Oxygen <=> Cinnavalininate + 2 Superoxide + 2 Hydrogen peroxide + 2 H+ (R02670, EC 1.11.1.6). Catalysed by catalase: ASPU41_01430, ASPU41_10815.
- Nicotinate D-ribonucleotide <=> Nicotinate. Nicotinate D-ribonucleotide + Diphosphate + ADP + Orthophosphate <=> Nicotinate + 5-Phospho-alpha-D-ribose 1-diphosphate + ATP + H2O + H+ (R01724, EC 6.3.4.21). Catalysed by nicotinate phosphoribosyltransferase: ASPU41_14880, ASPU41_18875.
- Nicotinate <=> Nicotinamide. Nicotinamide + H2O <=> Nicotinate + Ammonia (R01268, EC 3.5.1.19). Catalysed by nicotinamidase/pyrazinamidase: ASPU41_18880.
- Nicotinate D-ribonucleotide <=> Deamino-NAD+. Deamino-NAD+ + H2O <=> AMP + Nicotinate D-ribonucleotide (R03004, EC 3.6.1.22). Catalysed by NAD+ diphosphatase: ASPU41_19710.
- Nicotinate D-ribonucleotide <=> Nicotinate D-ribonucleoside. Nicotinate D-ribonucleotide + H2O <=> Nicotinate D-ribonucleoside + Orthophosphate (R03346, EC 3.1.3.5). Catalysed by 5'-nucleotidase: ASPU41_09015; 5'-nucleotidase: ASPU41_08250.
- Nicotinate D-ribonucleoside <=> Nicotinate. Nicotinate D-ribonucleoside + Orthophosphate <=> Nicotinate + alpha-D-Ribose 1-phosphate + H+ (R02295, EC 2.4.2.1). Catalysed by purine-nucleoside phosphorylase: ASPU41_11510.
- NAD+ <=> NADP+. ATP + NAD+ <=> ADP + NADP+ (R00104, EC 2.7.1.23). Catalysed by NAD+ kinase: ASPU41_12890.
- NAD+ <=> NADP+. NADPH + NAD+ + H+ <=> NADP+ + NADH + H+ (R13176, EC 7.1.1.1). Catalysed by proton-translocating NAD(P)+ transhydrogenase subunit alpha: ASPU41_12660, ASPU41_12665, ASPU41_14025; proton-translocating NAD(P)+ transhydrogenase subunit beta: ASPU41_12670, pntB (ASPU41_14030).
- dGDP <=> dGTP. dGTP + Pyruvate <=> dGDP + Phosphoenolpyruvate (R01858, EC 2.7.1.40). Catalysed by pyruvate kinase: ASPU41_13795.
- dGDP <=> dGMP. ATP + dGMP <=> ADP + dGDP (R02090, EC 2.7.4.8). Catalysed by guanylate kinase: ASPU41_16885.
- dCDP <=> dCMP. ATP + dCMP <=> ADP + dCDP (R01665, EC 2.7.4.25). Catalysed by CMP/dCMP kinase: ASPU41_12990.
- Links Enzyme N6-(lipoyl)lysine + 4-Methyl-2-oxopentanoate and [Dihydrolipoyllysine-residue (2-methylpropanoyl)transferase] S-(3-methylbutanoyl)dihydrolipoyllysine. 4-Methyl-2-oxopentanoate + Enzyme N6-(lipoyl)lysine <=> [Dihydrolipoyllysine-residue (2-methylpropanoyl)transferase] S-(3-methylbutanoyl)dihydrolipoyllysine + CO2 (R01702, EC 1.2.4.4). Catalysed by 2-oxoisovalerate dehydrogenase E1 component subunit alpha: ASPU41_01870, ASPU41_05120, ASPU41_12105, ASPU41_18745; 2-oxoisovalerate dehydrogenase E1 component subunit beta: ASPU41_01865, ASPU41_05115, ASPU41_12110, ASPU41_18750.
- L-Alanine <=> Pyruvate. L-Alanine + NAD+ + H2O <=> Pyruvate + Ammonia + NADH + H+ (R00396, EC 1.4.1.1). Catalysed by alanine dehydrogenase: ASPU41_05020.
- L-Alanine <=> D-Alanine (R00401, EC 5.1.1.1). Catalysed by alanine racemase: ASPU41_00490.
- (1R,6S)-1,6-Dihydroxycyclohexa-2,4-diene-1-carboxylate <=> Benzoate. Benzoate + NADPH + H+ + Oxygen <=> (1R,6S)-1,6-Dihydroxycyclohexa-2,4-diene-1-carboxylate + NADP+ (R05622, EC 1.14.12.10). Catalysed by benzoate/toluate 1,2-dioxygenase subunit alpha: ASPU41_14640; benzoate/toluate 1,2-dioxygenase subunit beta: ASPU41_14635; benzoate/toluate 1,2-dioxygenase reductase component: ASPU41_14630.
- 2,3-Dihydroxytoluene <=> 2-Hydroxy-6-keto-2,4-heptadienoate. 2,3-Dihydroxytoluene + Oxygen <=> 2-Hydroxy-6-keto-2,4-heptadienoate (R04089, EC 1.13.11.2). Catalysed by catechol 2,3-dioxygenase: ASPU41_18250.
- 4-Guanidinobutanamide <=> 4-Guanidinobutanoate. 4-Guanidinobutanamide + H2O <=> 4-Guanidinobutanoate + Ammonia (R03180, EC 3.5.1.4). Catalysed by amidase: ASPU41_06770, amiE.
- Indole <=> L-Tryptophan. L-Serine + Indole <=> L-Tryptophan + H2O (R00674, EC 4.2.1.20). Catalysed by tryptophan synthase alpha chain: ASPU41_13775; tryptophan synthase beta chain: ASPU41_13770.
- 3-Dehydroshikimate <=> Shikimate. Shikimate + NAD+ <=> 3-Dehydroshikimate + NADH + H+ (R06847, EC 1.1.1.24). Catalysed by quinate/shikimate dehydrogenase (NAD+): ASPU41_05325.
- Pyridoxal phosphate <=> Pyridoxamine phosphate. Pyridoxamine phosphate + H2O + Oxygen <=> Pyridoxal phosphate + Ammonia + Hydrogen peroxide (R00277, EC 1.4.3.5). Catalysed by pyridoxamine 5'-phosphate oxidase: ASPU41_12805.
- Pyridoxamine phosphate <=> Pyridoxamine. ATP + Pyridoxamine <=> ADP + Pyridoxamine phosphate (R02493, EC 2.7.1.35). Catalysed by pyridoxine kinase: ASPU41_08555.
- D-Gluconic acid <=> 6-Phospho-D-gluconate. ATP + D-Gluconic acid <=> ADP + 6-Phospho-D-gluconate (R01737, EC 2.7.1.12). Catalysed by gluconokinase: ASPU41_19635.
- Thymine <=> Thymidine. Thymidine + Orthophosphate <=> Thymine + 2-Deoxy-D-ribose 1-phosphate (R01570, EC 2.4.2.4). Catalysed by thymidine phosphorylase: ASPU41_11020.
- Thymidine <=> dTMP. ATP + Thymidine <=> ADP + dTMP (R01567, EC 2.7.1.21). Catalysed by thymidine kinase: ASPU41_06920.
- dTTP <=> dTMP. dTTP + H2O <=> dTMP + Diphosphate (R11323, EC 3.6.1.-). Catalysed by nucleoside triphosphate pyrophosphatase: ASPU41_11595.
- Thymidine <=> dTMP. dTMP + H2O <=> Thymidine + Orthophosphate (R01569, EC 3.1.3.5). Catalysed by 5'-nucleotidase: ASPU41_09015; 5'-nucleotidase: ASPU41_08250.
- 7,8-Diaminononanoate <=> 8-Amino-7-(carboxyamino)nonanoate. 7,8-Diaminononanoate + CO2 <=> 8-Amino-7-(carboxyamino)nonanoate (R12933, EC 6.3.3.3). Catalysed by dethiobiotin synthetase: ASPU41_14410.
- 3-Oxopimeloyl-CoA <=> Glutaryl-CoA. 3-Oxopimeloyl-CoA + CoA <=> Glutaryl-CoA + Acetyl-CoA (R05586, EC 2.3.1.16). Catalysed by acetyl-CoA acyltransferase: ASPU41_13565.
- Biotin <=> Biotinyl-5'-AMP. ATP + Biotin <=> Diphosphate + Biotinyl-5'-AMP (R01074, EC 6.3.4.15). Catalysed by BirA family transcriptional regulator, biotin operon repressor / biotin---[acetyl-CoA-carboxylase] ligase: ASPU41_11650.
- Biotinyl-5'-AMP <=> Holo-[carboxylase]. Biotinyl-5'-AMP + Apo-[carboxylase] <=> AMP + Holo-[carboxylase] (R05145, EC 6.3.4.15). Catalysed by BirA family transcriptional regulator, biotin operon repressor / biotin---[acetyl-CoA-carboxylase] ligase: ASPU41_11650.
- (S)-Ureidoglycine <=> (S)-Ureidoglycolate. (S)-Ureidoglycine + H2O <=> (S)-Ureidoglycolate + Ammonia (R05554, EC 3.5.3.26). Catalysed by (S)-ureidoglycine aminohydrolase: ASPU41_03905.
- HCO3- <=> CO2. HCO3- + H+ <=> CO2 + H2O (R10092, EC 4.2.1.1). Catalysed by carbonic anhydrase: ASPU41_11220.
- ADP-glucose <=> alpha-Maltose 1-phosphate. ADP-glucose + D-Glucose 1-phosphate <=> ADP + alpha-Maltose 1-phosphate (R11530, EC 2.4.1.342). Catalysed by alpha-maltose-1-phosphate synthase: ASPU41_15785.
- alpha-Maltose 1-phosphate <=> Amylose. alpha-Maltose 1-phosphate + Amylose(n) <=> Orthophosphate + Amylose(n+2) (R09994, EC 2.4.99.16). Catalysed by starch synthase (maltosyl-transferring): ASPU41_09220.
- Starch <=> Dextrin. Starch <=> Dextrin + Maltose (R02112, EC 3.2.1.1). Catalysed by maltose alpha-D-glucosyltransferase / alpha-amylase: ASPU41_09225.
- Maltodextrin <=> Maltose. Maltodextrin + H2O <=> Maltose (R11262, EC 3.2.1.1). Catalysed by maltose alpha-D-glucosyltransferase / alpha-amylase: ASPU41_09225.
- Maltose <=> D-Glucose. Maltose + H2O <=> 2 D-Glucose (R00028, EC 3.2.1.20). Catalysed by alpha-glucosidase: ASPU41_01155.
- Maltose <=> alpha,alpha-Trehalose (R01557, EC 5.4.99.16). Catalysed by maltose alpha-D-glucosyltransferase / alpha-amylase: ASPU41_09225.
- Maltose <=> D-Glucose. Amylose + n D-Glucose <=> n Maltose (R05196, EC 2.4.1.25). Catalysed by 4-alpha-glucanotransferase: ASPU41_15840.
- 4a-Hydroxytetrahydrobiopterin <=> Dihydrobiopterin. 4a-Hydroxytetrahydrobiopterin <=> Dihydrobiopterin + H2O (R04734, EC 4.2.1.96). Catalysed by 4a-hydroxytetrahydrobiopterin dehydratase: ASPU41_19830.
- Tetrahydrobiopterin <=> 7,8-Dihydrobiopterin. Tetrahydrobiopterin + NADP+ <=> 7,8-Dihydrobiopterin + NADPH + H+ (R11765, EC 1.5.1.3). Catalysed by dihydrofolate reductase: ASPU41_01055.
- Naringenin <=> Naringenin 7-O-beta-D-glucoside. Naringenin 7-O-beta-D-glucoside + H2O <=> Naringenin + beta-D-Glucose (R13081, EC 3.2.1.21). Catalysed by beta-glucosidase: ASPU41_04865; beta-glucosidase: ASPU41_00870.
- Tyramine <=> 4-Hydroxyphenylacetaldehyde. Tyramine + H2O + Oxygen <=> 4-Hydroxyphenylacetaldehyde + Ammonia + Hydrogen peroxide (R02382, EC 1.4.3.21). Catalysed by primary-amine oxidase: tynA.
- 1,3-Diaminopropane <=> 3-Aminopropanal. 1,3-Diaminopropane + Oxygen + H2O <=> 3-Aminopropanal + Ammonia + Hydrogen peroxide (R03139, EC 1.4.3.21). Catalysed by primary-amine oxidase: tynA.
- (S)-4-Hydroxymandelonitrile <=> Dhurrin. Dhurrin + H2O <=> (S)-4-Hydroxymandelonitrile + beta-D-Glucose (R10035, EC 3.2.1.21). Catalysed by beta-glucosidase: ASPU41_04865; beta-glucosidase: ASPU41_00870.
- Reduced FMN <=> FMN. Reduced FMN + NADP+ <=> FMN + NADPH + H+ (R05706, EC 1.5.1.38). Catalysed by FMN reductase: ASPU41_05465.
- 2-Hydroxyhepta-2,4-dienedioate <=> 2,4-Dihydroxyhept-2-enedioate. 2-Hydroxyhepta-2,4-dienedioate + H2O <=> 2,4-Dihydroxyhept-2-enedioate (R06897, EC 4.2.1.-). Catalysed by 2-oxo-hept-3-ene-1,7-dioate hydratase: ASPU41_04230.
- 2-Oxohept-3-enedioate <=> 2,4-Dihydroxyhept-2-enedioate. 2-Oxohept-3-enedioate + H2O <=> 2,4-Dihydroxyhept-2-enedioate (R04132, EC 4.2.1.-). Catalysed by 2-oxo-hept-3-ene-1,7-dioate hydratase: ASPU41_04230.
- Formaldehyde <=> Formate. Formaldehyde + NAD+ + H2O <=> Formate + NADH + H+ (R00604, EC 1.2.1.46). Catalysed by glutathione-independent formaldehyde dehydrogenase: ASPU41_08470.
- Trimethylamine <=> Trimethylamine N-oxide. Trimethylamine + NADPH + H+ + Oxygen <=> Trimethylamine N-oxide + NADP+ + H2O (R05623, EC 1.14.13.148). Catalysed by trimethylamine monooxygenase: ASPU41_06140.
- Molybdoenzyme molybdenum cofactor <=> Cytidylyl molybdenum cofactor. Molybdoenzyme molybdenum cofactor + CTP <=> Cytidylyl molybdenum cofactor + Diphosphate (R11582, EC 2.7.7.76). Catalysed by molybdenum cofactor cytidylyltransferase: ASPU41_15225.
- Ureidoacrylate <=> Aminoacrylate. Ureidoacrylate + H2O <=> Aminoacrylate + Carbamate (R09980, EC 3.5.1.110). Catalysed by ureidoacrylate peracid hydrolase: ASPU41_07755.
- Dopamine <=> 3,4-Dihydroxyphenylacetaldehyde. Dopamine + H2O + Oxygen <=> 3,4-Dihydroxyphenylacetaldehyde + Ammonia + Hydrogen peroxide (R04300, EC 1.4.3.21). Catalysed by primary-amine oxidase: tynA.
- 5-Oxoproline <=> L-Glutamate. ATP + 5-Oxoproline + 2 H2O <=> ADP + Orthophosphate + L-Glutamate (R00251, EC 3.5.2.9). Catalysed by 5-oxoprolinase (ATP-hydrolysing) subunit A: ASPU41_03575, ASPU41_03620, ASPU41_05910, ASPU41_07315.
- Propanoate <=> Propanoyl-CoA. ATP + Propanoate + CoA <=> AMP + Diphosphate + Propanoyl-CoA (R00925, EC 6.2.1.1, 6.2.1.17). Catalysed by acetyl-CoA synthetase: ASPU41_02680, ASPU41_08090, ASPU41_08225, ASPU41_08315, ASPU41_20740; propionyl-CoA synthetase: prpE (ASPU41_12945).
- Propanoate <=> Propanoyl phosphate. ATP + Propanoate <=> ADP + Propanoyl phosphate (R01353, EC 2.7.2.1). Catalysed by acetate kinase: ASPU41_02245.
- D-Tagatose 6-phosphate <=> D-Tagatose 1,6-bisphosphate. D-Tagatose 6-phosphate + ATP <=> D-Tagatose 1,6-bisphosphate + ADP (R03236, EC 2.7.1.11). Catalysed by 6-phosphofructokinase 2: ASPU41_17880; ATP-dependent phosphofructokinase / diphosphate-dependent phosphofructokinase: ASPU41_00990.
- D-Tagatose 1,6-bisphosphate <=> D-Glyceraldehyde 3-phosphate. D-Tagatose 1,6-bisphosphate <=> Glycerone phosphate + D-Glyceraldehyde 3-phosphate (R01069, EC 4.1.2.40). Catalysed by tagatose 1,6-diphosphate aldolase GatY/KbaY: ASPU41_06590, ASPU41_07195.
- D-Tagatose 6-phosphate <=> D-Tagatose 1,6-bisphosphate. CTP + D-Tagatose 6-phosphate <=> CDP + D-Tagatose 1,6-bisphosphate (R03237, EC 2.7.1.11). Catalysed by 6-phosphofructokinase 2: ASPU41_17880.
- D-Tagatose 6-phosphate <=> D-Tagatose 1,6-bisphosphate. UTP + D-Tagatose 6-phosphate <=> UDP + D-Tagatose 1,6-bisphosphate (R03238, EC 2.7.1.11). Catalysed by 6-phosphofructokinase 2: ASPU41_17880.
- D-Tagatose 6-phosphate <=> D-Tagatose 1,6-bisphosphate. ITP + D-Tagatose 6-phosphate <=> IDP + D-Tagatose 1,6-bisphosphate (R03239, EC 2.7.1.11). Catalysed by 6-phosphofructokinase 2: ASPU41_17880.
- myo-Inositol 4-phosphate <=> myo-Inositol. myo-Inositol 4-phosphate + H2O <=> myo-Inositol + Orthophosphate (R01186, EC 3.1.3.25). Catalysed by myo-inositol-1(or 4)-monophosphatase: ASPU41_09570, ASPU41_11780.
- Glycerone <=> Glycerone phosphate. Phosphoenolpyruvate + Glycerone <=> Pyruvate + Glycerone phosphate (R01012, EC 2.7.1.121). Catalysed by phosphoenolpyruvate---glycerone phosphotransferase subunit DhaK: ASPU41_03225, ASPU41_06955; phosphoenolpyruvate---glycerone phosphotransferase subunit DhaL: ASPU41_03220, ASPU41_06960; phosphoenolpyruvate---glycerone phosphotransferase subunit DhaM: ASPU41_06965.
- Putrescine <=> 4-Aminobutyraldehyde. Putrescine + Oxygen + H2O <=> 4-Aminobutyraldehyde + Ammonia + Hydrogen peroxide (R01151, EC 1.4.3.10). Catalysed by putrescine oxidase: ASPU41_05835.
- 4-Aminobutyraldehyde <=> 4-Aminobutanoate. 4-Aminobutyraldehyde + NADP+ + H2O <=> 4-Aminobutanoate + NADPH + H+ (R01986, EC 1.2.1.3). Catalysed by aldehyde dehydrogenase (NAD+): ASPU41_06410, ASPU41_17545.
- 4-Aminobutyraldehyde <=> 4-Aminobutanoate. 4-Aminobutyraldehyde + NAD+ + H2O <=> 4-Aminobutanoate + NADH + H+ (R02549, EC 1.2.1.3). Catalysed by aldehyde dehydrogenase (NAD+): ASPU41_06410, ASPU41_17545.
- N-Methylputrescine <=> 1-Methylpyrrolinium. N-Methylputrescine + Oxygen + H+ <=> 1-Methylpyrrolinium + Hydrogen peroxide + Ammonia (R04027, EC 1.4.3.21). Catalysed by primary-amine oxidase: tynA.
- 3,4-Dihydroxymandelaldehyde <=> 3,4-Dihydroxyphenylethyleneglycol. 3,4-Dihydroxyphenylethyleneglycol + NAD+ <=> 3,4-Dihydroxymandelaldehyde + NADH + H+ (R04880, EC 1.1.1.1). Catalysed by alcohol dehydrogenase, propanol-preferring: ASPU41_01465, ASPU41_07490.
- Creatine <=> Sarcosine. Creatine + H2O <=> Sarcosine + Urea (R01566, EC 3.5.3.3). Catalysed by creatinase: ASPU41_21240.
- Creatinine <=> Creatine. Creatinine + H2O <=> Creatine (R01884, EC 3.5.2.10). Catalysed by creatinine amidohydrolase: ASPU41_03670.
- N-Methylhydantoin <=> N-Carbamoylsarcosine. ATP + N-Methylhydantoin + 2 H2O <=> ADP + Orthophosphate + N-Carbamoylsarcosine (R03187, EC 3.5.2.14). Catalysed by N-methylhydantoinase A: ASPU41_08150.
- L-Glutamate 5-semialdehyde <=> L-Glutamate. L-Glutamate 5-semialdehyde + NAD+ + H2O <=> L-Glutamate + NADH + H+ (R00245, EC 1.2.1.88). Catalysed by RHH-type transcriptional regulator, proline utilization regulon repressor / proline dehydrogenase / delta 1-pyrroline-5-carboxylate dehydrogenase: ASPU41_04510.
- UDP-L-arabinose <=> UDP-L-arabinofuranose (R09009, EC 5.4.99.9). Catalysed by UDP-galactopyranose mutase: ASPU41_19450.
- Raffinose <=> Sucrose. Raffinose + H2O <=> D-Galactose + Sucrose (R01103, EC 3.2.1.22). Catalysed by alpha-galactosidase: ASPU41_03170.
- Raffinose <=> Melibiose. Raffinose + H2O <=> Melibiose + D-Fructose (R02410, EC 3.2.1.26). Catalysed by beta-fructofuranosidase: ASPU41_01730.
- Melibiose <=> D-Glucose. Melibiose + H2O <=> D-Galactose + D-Glucose (R01101, EC 3.2.1.22). Catalysed by alpha-galactosidase: ASPU41_03170.
- Stachyose <=> D-Gal alpha 1->6D-Gal alpha 1->6D-Glucose. Stachyose + H2O <=> D-Gal alpha 1->6D-Gal alpha 1->6D-Glucose + D-Fructose (R03635, EC 3.2.1.26). Catalysed by beta-fructofuranosidase: ASPU41_01730.
- D-Gal alpha 1->6D-Gal alpha 1->6D-Glucose <=> D-Galactose. D-Gal alpha 1->6D-Gal alpha 1->6D-Glucose + H2O <=> D-Galactose + Melibiose (R05549, EC 3.2.1.22). Catalysed by alpha-galactosidase: ASPU41_03170.
- Raffinose <=> Stachyose. Stachyose + H2O <=> Raffinose + D-Galactose (R03634, EC 3.2.1.22). Catalysed by alpha-galactosidase: ASPU41_03170.
- sn-Glycerol 3-phosphate <=> Glycerol. sn-Glycerol 3-phosphate + H2O <=> Glycerol + Orthophosphate (R00841, EC 3.1.3.21). Catalysed by glycerol-1-phosphatase: ASPU41_06170, ASPU41_12875.
- sn-Glycerol 3-phosphate <=> Glycerone phosphate. sn-Glycerol 3-phosphate + NAD+ <=> Glycerone phosphate + NADH + H+ (R00842, EC 1.1.1.94). Catalysed by glycerol-3-phosphate dehydrogenase (NAD(P)+): ASPU41_18445.
- sn-Glycerol 3-phosphate <=> Glycerone phosphate. sn-Glycerol 3-phosphate + NADP+ <=> Glycerone phosphate + NADPH + H+ (R00844, EC 1.1.1.94). Catalysed by glycerol-3-phosphate dehydrogenase (NAD(P)+): ASPU41_18445.
- sn-Glycerol 3-phosphate <=> Glycerol. ATP + Glycerol <=> ADP + sn-Glycerol 3-phosphate (R00847, EC 2.7.1.30). Catalysed by glycerol kinase: ASPU41_16830.
- sn-Glycerol 3-phosphate <=> Glycerone phosphate. sn-Glycerol 3-phosphate + FAD <=> Glycerone phosphate + FADH2 (R00848, EC 1.1.5.3). Catalysed by glycerol-3-phosphate dehydrogenase: ASPU41_00380, ASPU41_16840.
- 1,2-Diacyl-sn-glycerol <=> Phosphatidate. ATP + 1,2-Diacyl-sn-glycerol <=> ADP + Phosphatidate (R02240, EC 2.7.1.107). Catalysed by diacylglycerol kinase (ATP): ASPU41_06790, ASPU41_10305, ASPU41_19610.
- N-Acetyl-D-glucosamine 6-phosphate <=> D-Glucosamine 6-phosphate. N-Acetyl-D-glucosamine 6-phosphate + H2O <=> D-Glucosamine 6-phosphate + Acetate (R02059, EC 3.5.1.25). Catalysed by N-acetylglucosamine-6-phosphate deacetylase: ASPU41_04115.
- Phytic acid <=> D-myo-Inositol 1,2,4,5,6-pentakisphosphate. Phytic acid + H2O <=> D-myo-Inositol 1,2,4,5,6-pentakisphosphate + Orthophosphate (R03371, EC 3.1.3.8). Catalysed by 3-phytase: ASPU41_16125.
- Lactosylceramide <=> Globotriaosylceramide. H2O + Globotriaosylceramide <=> D-Galactose + Lactosylceramide (R05961, EC 3.2.1.22). Catalysed by alpha-galactosidase: ASPU41_03170.
- CDP-diacylglycerol <=> Phosphatidylglycerophosphate. CDP-diacylglycerol + sn-Glycerol 3-phosphate <=> CMP + Phosphatidylglycerophosphate (R01801, EC 2.7.8.5). Catalysed by CDP-diacylglycerol---glycerol-3-phosphate 3-phosphatidyltransferase: ASPU41_12510.
- CDP-diacylglycerol + Phosphatidylglycerol <=> Cardiolipin. Phosphatidylglycerol + CDP-diacylglycerol <=> Cardiolipin + CMP (R02030, EC 2.7.8.41). Catalysed by cardiolipin synthase (CMP-forming): ASPU41_12010.
- Cardiolipin <=> Phosphatidylglycerol. 2 Phosphatidylglycerol <=> Cardiolipin + Glycerol (R07390, EC 2.7.8.-). Catalysed by cardiolipin synthase A/B: ASPU41_04370.
- D-Glucose 6-phosphate <=> D-Glucose. ATP + D-Glucose <=> ADP + D-Glucose 6-phosphate (R00299, EC 2.7.1.2). Catalysed by glucokinase: ASPU41_13055.
- D-Glucose 6-phosphate <=> D-Fructose 6-phosphate (R00771, EC 5.3.1.9). Catalysed by glucose-6-phosphate isomerase: ASPU41_15525.
- D-Glucose 6-phosphate <=> 1D-myo-Inositol 3-phosphate (R07324, EC 5.5.1.4). Catalysed by myo-inositol-1-phosphate synthase: ASPU41_00525.
- D-Ornithine <=> D-Arginine. D-Arginine + H2O <=> D-Ornithine + Urea (R02458, EC 3.5.3.10). Catalysed by guanidinobutyrase / D-arginase: ASPU41_09765.
